Path2Models BMID000000141498: Purine metabolism
Organism: Stenotrophomonas maltophilia JV3
74 reactions and 59 genes.
The model assigns no subsystems; reactions are grouped by the KEGG pathway of their KEGG reaction, so a group may be only a fragment of its pathway. Arrows are two-way because the pipeline did not curate directions.

1. ATP:pyruvate 2-O-phosphotransferase, EC 2.7.1.40
   pyruvate + ATP <=> H(+) + ADP + phosphoenolpyruvate  (intracellular)
   Genes: BurJV3_3243 or BurJV3_1702 or BurJV3_2484

2. GTP:pyruvate 2-O-phosphotransferase, EC 2.7.1.40
   H(+) + pyruvate + GTP <=> H(+) + GDP(2-) + phosphoenolpyruvate  (intracellular)
   Genes: BurJV3_3243 or BurJV3_1702

3. 2'-Deoxyguanosine 5'-diphosphate:oxidized-thioredoxin 2'-oxidoreductase, EC 1.17.4.1
   thioredoxin + GDP(2-) <=> thioredoxin disulfide + H2O + dGDP  (intracellular)
   Genes: BurJV3_0201 or BurJV3_0202 or BurJV3_2352 or BurJV3_2353

4. ATP:dGMP phosphotransferase, EC 2.7.4.12, 2.7.4.8
   dGDP + ADP <=> ATP + dGMP(2-)  (intracellular)
   Genes: BurJV3_3289

5. 2'-Deoxyguanosine 5'-monophosphate phosphohydrolase, EC 3.1.3.2, 3.1.3.31, 3.1.3.5, 3.1.3.6, 3.6.1.11
   H2O + dGMP(2-) <=> 2'-deoxyguanosine + phosphate  (intracellular)
   Genes: BurJV3_1514 or BurJV3_2616

6. ATP:deoxyguanosine 5'-phosphotransferase, EC 2.7.1.113, 2.7.1.74
   H(+) + dGMP(2-) + ADP <=> ATP + 2'-deoxyguanosine  (intracellular)
   Genes: BurJV3_1514 or BurJV3_2616

7. 2'-Deoxyguanosine 5'-triphosphate diphosphohydrolase, EC 3.5.4.25, 3.6.1.-, 3.6.1.19, 3.6.1.23, 3.6.1.55, 3.6.1.56
   H2O + dGTP(3-) <=> H(+) + diphosphate(3-) + dGMP(2-)  (intracellular)
   Genes: BurJV3_3303

8. 5-phosphoribosylamine:diphosphate phospho-alpha-D-ribosyltransferase (glutamate-amidating), EC 2.4.2.14
   H2O + L-glutamine zwitterion + 5-phosphoribosyl diphosphate <=> diphosphate(3-) + 5-phosphonato-D-ribosylaminium(1-) + L-glutamate  (intracellular)
   Genes: BurJV3_0818

9. Xanthosine-5'-phosphate:L-glutamine amido-ligase (AMP-forming), EC 6.3.4.1, 6.3.5.2
   H2O + 5'-xanthylate(2-) + ATP + L-glutamine zwitterion <=> 2 H(+) + diphosphate(3-) + GMP(3-) + AMP + L-glutamate  (intracellular)
   Genes: BurJV3_1714 or BurJV3_2437 or BurJV3_4030

10. 5'-Phosphoribosylformylglycinamide:L-glutamine amido-ligase (ADP-forming), EC 6.3.5.3
   H2O + ATP + L-glutamine zwitterion + N(2)-formyl-N(1)-(5-phospho-D-ribosyl)glycinamide(2-) <=> H(+) + 2-(Formamido)-N1-(5-prime-phosphoribosyl)acetamidine + ADP + L-glutamate + phosphate  (intracellular)
   Genes: BurJV3_0556

11. 2-(Formamido)-N1-(5-phosphoribosyl)acetamidine cyclo-ligase (ADP-forming), EC 6.3.3.1
   H(+) + ATP + 2-(Formamido)-N1-(5-prime-phosphoribosyl)acetamidine <=> H(+) + 5-amino-1-(5-phosphonato-D-ribosyl)imidazol-3-ium + ADP + phosphate  (intracellular)
   Genes: BurJV3_0965

12. 5-amino-1-(5-phospho-D-ribosyl)imidazole:carbon-dioxide ligase (ADP-forming), EC 6.3.4.18
   2 H(+) + 5-carboxylatoamino-1-(5-O-phosphonato-D-ribosyl)imidazole(3-) + ADP + phosphate <=> ATP + 5-amino-1-(5-phosphonato-D-ribosyl)imidazol-3-ium + bicarbonate  (intracellular)
   Genes: BurJV3_1361

13. Xanthosine-5'-phosphate:ammonia ligase (AMP-forming), EC 6.3.4.1, 6.3.5.2
   2 H(+) + diphosphate(3-) + GMP(3-) + AMP <=> NH4(+) + 5'-xanthylate(2-) + ATP  (intracellular)
   Genes: BurJV3_1714 or BurJV3_2437 or BurJV3_4030

14. IMP:NAD+ oxidoreductase, EC 1.1.1.205
   H(+) + NADH(2-) + 5'-xanthylate(2-) <=> IMP(2-) + H2O + NAD(+)  (intracellular)
   Genes: BurJV3_1712

15. IMP:L-aspartate ligase (GDP-forming), EC 6.3.4.4
   H(+) + IMP(2-) + L-aspartate(1-) + GTP <=> 2 H(+) + GDP(2-) + N(6)-(1,2-dicarboxylatoethyl)-AMP(4-) + phosphate  (intracellular)
   Genes: BurJV3_3041

16. N6-(1,2-dicarboxyethyl)AMP AMP-lyase (fumarate-forming), EC 4.3.2.2
   AMP + fumarate(2-) <=> N(6)-(1,2-dicarboxylatoethyl)-AMP(4-)  (intracellular)
   Genes: BurJV3_2642

17. ATP:GMP phosphotransferase, EC 2.7.4.8
   H(+) + GMP(3-) + ATP <=> GDP(2-) + ADP  (intracellular)
   Genes: BurJV3_3289

18. guanosine-3',5'-bis(diphosphate) 3'-diphosphohydrolase, EC 3.1.7.2
   H(+) + guanosine 3',5'-bis(diphosphate) + H2O <=> diphosphate(3-) + GDP(2-)  (intracellular)
   Genes: BurJV3_3287

19. polyribonucleotide:phosphate guanylyltransferase, EC 2.7.7.8
   A 3'-phosphopolynucleotide + phosphate <=> GDP(2-) + A 3'-phosphopolynucleotide  (intracellular)
   Genes: BurJV3_2836

20. polyribonucleotide:phosphate adenylyltransferase, EC 2.7.7.8
   A 3'-phosphopolynucleotide + phosphate <=> A 3'-phosphopolynucleotide + ADP  (intracellular)
   Genes: BurJV3_2836

21. ATP:polynucleotide adenylyltransferase, EC 2.7.7.19, 2.7.7.48, 2.7.7.6
   ATP + A 3'-phosphopolynucleotide <=> diphosphate(3-) + A 3'-phosphopolynucleotide  (intracellular)
   Genes: BurJV3_0755 or BurJV3_0756 or BurJV3_0786 or BurJV3_3288

22. GTP:RNA guanylyltransferase (DNA-directed), EC 2.7.7.48, 2.7.7.6
   A 3'-phosphopolynucleotide + GTP <=> diphosphate(3-) + A 3'-phosphopolynucleotide  (intracellular)
   Genes: BurJV3_0755 or BurJV3_0756 or BurJV3_0786 or BurJV3_3288

23. Deoxyadenosine 5'-triphosphate:DNA deoxynucleotidyltransferase (DNA-directed), EC 2.7.7.7
   diphosphate(3-) + DNA <=> dATP + DNA  (intracellular)
   Genes: BurJV3_0002 or BurJV3_0548 or BurJV3_0850 or BurJV3_0877 or BurJV3_0898 or BurJV3_1241 or BurJV3_2943 or BurJV3_3985

24. ATP:dADP phosphotransferase, EC 2.7.4.6
   ATP + dADP <=> dATP + ADP  (intracellular)
   Genes: BurJV3_1702 or BurJV3_3243

25. dATP:pyruvate 2-O-phosphotransferase, EC 2.7.1.40
   pyruvate + dATP <=> H(+) + dADP + phosphoenolpyruvate  (intracellular)
   Genes: BurJV3_3243 or BurJV3_1702

26. 2'-Deoxyadenosine 5'-diphosphate:oxidized-thioredoxin 2'-oxidoreductase, EC 1.17.4.1
   thioredoxin + ADP <=> thioredoxin disulfide + H2O + dADP  (intracellular)
   Genes: BurJV3_0201 or BurJV3_0202 or BurJV3_2352 or BurJV3_2353

27. ATP:dAMP phosphotransferase, EC 2.7.4.11, 2.7.4.3
   dADP + ADP <=> ATP + dAMP  (intracellular)
   Genes: BurJV3_3335

28. 2'-Deoxyadenosine 5'-monophosphate phosphohydrolase, EC 3.1.3.5
   H2O + dAMP <=> 2'-deoxyadenosine + phosphate  (intracellular)
   Genes: BurJV3_1514 or BurJV3_2616

29. ATP:deoxyadenosine 5'-phosphotransferase, EC 2.7.1.74, 2.7.1.76
   H(+) + dAMP + ADP <=> ATP + 2'-deoxyadenosine  (intracellular)
   Genes: BurJV3_1514 or BurJV3_2616

30. dGTP:pyruvate 2-O-phosphotransferase, EC 2.7.1.40
   pyruvate + dGTP(3-) <=> H(+) + dGDP + phosphoenolpyruvate  (intracellular)
   Genes: BurJV3_3243 or BurJV3_1702

31. ATP:dGDP phosphotransferase, EC 2.7.4.6
   H(+) + ATP + dGDP <=> dGTP(3-) + ADP  (intracellular)
   Genes: BurJV3_1702 or BurJV3_3243

32. Deoxyguanosine 5'-triphosphate:DNA deoxynucleotidyltransferase (DNA-directed), EC 2.7.7.7
   diphosphate(3-) + DNA <=> dGTP(3-) + DNA  (intracellular)
   Genes: BurJV3_0002 or BurJV3_0548 or BurJV3_0850 or BurJV3_0877 or BurJV3_0898 or BurJV3_1241 or BurJV3_2943 or BurJV3_3985

33. AMP:diphosphate phospho-D-ribosyltransferase, EC 2.4.2.7, 2.4.2.8
   adenine + 5-phosphoribosyl diphosphate <=> diphosphate(3-) + AMP  (intracellular)
   Genes: BurJV3_1672

34. IMP:diphosphate phospho-D-ribosyltransferase, EC 2.4.2.8
   hypoxanthine + 5-phosphoribosyl diphosphate <=> diphosphate(3-) + IMP(2-)  (intracellular)
   Genes: BurJV3_2997

35. Inosine 5'-monophosphate phosphohydrolase, EC 3.1.3.1, 3.1.3.31, 3.1.3.5
   inosine + phosphate <=> IMP(2-) + H2O  (intracellular)
   Genes: BurJV3_1514 or BurJV3_2616

36. Inosine 5'-triphosphate pyrophosphohydrolase, EC 3.6.1.-, 3.6.1.19, 3.6.1.8
   H2O + ITP(3-) <=> H(+) + diphosphate(3-) + IMP(2-)  (intracellular)
   Genes: BurJV3_3106 or BurJV3_3303

37. IMP 1,2-hydrolase (decyclizing), EC 2.1.2.3, 3.5.4.10
   IMP(2-) + H2O <=> 5-formamido-1-(5-phospho-D-ribosyl)imidazole-4-carboxamide(2-)  (intracellular)
   Genes: BurJV3_3697

38. 10-Formyltetrahydrofolate:5'-phosphoribosyl-5-amino-4-imidazolecarboxamide formyltransferase, EC 2.1.2.3
   10-formyltetrahydrofolate(2-) + 5-amino-1-(5-phospho-D-ribosyl)imidazole-4-carboxamide(2-) <=> 5-formamido-1-(5-phospho-D-ribosyl)imidazole-4-carboxamide(2-) + (6S)-5,6,7,8-tetrahydrofolate  (intracellular)
   Genes: BurJV3_3697 or BurJV3_0961 or BurJV3_1092

39. 5-formaminoimidazole-4-carboxamide-1-beta-D-ribofuranosyl 5'-monophosphate synthetase, EC 6.3.4.-
   ATP + 5-amino-1-(5-phospho-D-ribosyl)imidazole-4-carboxamide(2-) + formate <=> 5-formamido-1-(5-phospho-D-ribosyl)imidazole-4-carboxamide(2-) + ADP + phosphate  (intracellular)
   Genes: BurJV3_3697

40. 10-Formyltetrahydrofolate:5'-phosphoribosylglycinamide formyltransferase, EC 2.1.2.2
   H(+) + N(2)-formyl-N(1)-(5-phospho-D-ribosyl)glycinamide(2-) + (6S)-5,6,7,8-tetrahydrofolate <=> 10-formyltetrahydrofolate(2-) + N(1)-(5-phospho-D-ribosyl)glycinamide(1-)  (intracellular)
   Genes: BurJV3_0961 or BurJV3_1092 or BurJV3_3697

41. 5-Phospho-D-ribosylamine:glycine ligase (ADP-forming), EC 6.3.4.13
   H(+) + N(1)-(5-phospho-D-ribosyl)glycinamide(1-) + ADP + phosphate <=> glycine + ATP + 5-phosphonato-D-ribosylaminium(1-)  (intracellular)
   Genes: BurJV3_3699

42. 5'-Inosinate phosphoribohydrolase, EC 3.2.2.12
   hypoxanthine + D-ribose 5-phosphate <=> IMP(2-) + H2O  (intracellular)
   Genes: BurJV3_2997

43. XMP:pyrophosphate phosphoribosyltransferase, EC 2.4.2.22, 2.4.2.8
   9H-xanthine + 5-phosphoribosyl diphosphate <=> diphosphate(3-) + 5'-xanthylate(2-)  (intracellular)
   Genes: BurJV3_2997

44. GMP:diphosphate 5-phospho-alpha-D-ribosyltransferase, EC 2.4.2.22, 2.4.2.7, 2.4.2.8
   guanine + 5-phosphoribosyl diphosphate <=> diphosphate(3-) + GMP(3-)  (intracellular)
   Genes: BurJV3_2997 or BurJV3_1672

45. Guanosine 5'-monophosphate phosphohydrolase, EC 3.1.3.1, 3.1.3.2, 3.1.3.25, 3.1.3.31, 3.1.3.5, 3.1.3.6, 3.6.1.11
   guanosine + phosphate <=> GMP(3-) + H2O  (intracellular)
   Genes: BurJV3_1514 or BurJV3_2616

46. GTP diphosphohydrolase (diphosphate-forming), EC 3.5.4.25, 3.6.1.19, 3.6.1.55, 3.6.1.8, 3.6.1.9
   H2O + GTP <=> H(+) + diphosphate(3-) + GMP(3-)  (intracellular)
   Genes: BurJV3_3106 or BurJV3_3303

47. XTP pyrophosphohydrolase, EC 3.6.1.-, 3.6.1.19
   H(+) + diphosphate(3-) + 5'-xanthylate(2-) <=> XTP(3-) + H2O  (intracellular)
   Genes: BurJV3_3303

48. ATP diphosphohydrolase (diphosphate-forming), EC 3.6.1.8, 6.5.1.1, 6.5.1.3
   H2O + ATP <=> H(+) + diphosphate(3-) + AMP  (intracellular)
   Genes: BurJV3_3106

49. 2'-Deoxyinosine-5'-triphosphate pyrophosphohydrolase, EC 3.6.1.-, 3.6.1.19
   dITP + H2O <=> H(+) + diphosphate(3-) + dIMP  (intracellular)
   Genes: BurJV3_3303

50. 1-(5'-Phosphoribosyl)-5-amino-4-imidazolecarboxamide:pyrophosphate phosphoribosyltransferase, EC 2.4.2.7
   5-phosphoribosyl diphosphate + 5-amino-4-imidazolecarboxyamide <=> diphosphate(3-) + 5-amino-1-(5-phospho-D-ribosyl)imidazole-4-carboxamide(2-)  (intracellular)
   Genes: BurJV3_1672

51. 1-(5'-Phosphoribosyl)-5-amino-4-(N-succinocarboxamide)-imidazole AMP-lyase, EC 4.3.2.2
   (2S)-2-[5-amino-1-(5-O-phosphonato-beta-D-ribosyl)imidazole-4-carboxamido]succinate <=> 5-amino-1-(5-phospho-D-ribosyl)imidazole-4-carboxamide(2-) + fumarate(2-)  (intracellular)
   Genes: BurJV3_2642

52. Xanthosine 5'-phosphate phosphohydrolase, EC 3.1.3.5
   H2O + 5'-xanthylate(2-) <=> xanthosine + phosphate  (intracellular)
   Genes: BurJV3_1514 or BurJV3_2616

53. ATP:GDP phosphotransferase, EC 2.7.4.6, 2.7.4.8
   H(+) + GTP + ADP <=> ATP + GDP(2-)  (intracellular)
   Genes: BurJV3_1702 or BurJV3_3243

54. hypoxanthine:NAD+ oxidoreductase, EC 1.1.1.204, 1.17.1.4
   H2O + hypoxanthine + NAD(+) <=> H(+) + NADH(2-) + 9H-xanthine  (intracellular)
   Genes: BurJV3_2040 or BurJV3_2041 or BurJV3_2042

55. xanthine:NAD+ oxidoreductase, EC 1.1.1.204, 1.17.1.4
   H(+) + NADH(2-) + 7,9-dihydro-1H-purine-2,6,8(3H)-trione <=> 9H-xanthine + H2O + NAD(+)  (intracellular)
   Genes: BurJV3_2040 or BurJV3_2041 or BurJV3_2042

56. Hypoxanthine:oxygen oxidoreductase, EC 1.17.1.4, 1.17.3.2, 1.2.3.11
   H2O + hypoxanthine + dioxygen <=> 9H-xanthine + hydrogen peroxide  (intracellular)
   Genes: BurJV3_2040 or BurJV3_2041 or BurJV3_2042

57. Xanthine:oxygen oxidoreductase, EC 1.17.3.2
   hydrogen peroxide + 7,9-dihydro-1H-purine-2,6,8(3H)-trione <=> 9H-xanthine + H2O + dioxygen  (intracellular)
   Genes: BurJV3_2040 or BurJV3_2041 or BurJV3_2042

58. ATP:D-ribose-5-phosphate diphosphotransferase, EC 2.7.6.1
   H(+) + AMP + 5-phosphoribosyl diphosphate <=> ATP + D-ribose 5-phosphate  (intracellular)
   Genes: BurJV3_0736

59. D-Ribose 1,5-phosphomutase, EC 5.4.2.2, 5.4.2.7
   alpha-D-ribose 1-phosphate(2-) <=> D-ribose 5-phosphate  (intracellular)
   Genes: BurJV3_0314 or BurJV3_0529

60. AMP phosphoribohydrolase, EC 3.2.2.4
   adenine + D-ribose 5-phosphate <=> AMP + H2O  (intracellular)
   Genes: BurJV3_3409

61. ADP-ribose ribophosphohydrolase, EC 3.6.1.-, 3.6.1.13, 3.6.1.21, 3.6.1.53
   H2O + ADP-D-ribose <=> 2 H(+) + AMP + D-ribose 5-phosphate  (intracellular)
   Genes: BurJV3_0707 or BurJV3_3108

62. 1-(5-Phosphoribosyl)-5-amino-4-carboxyimidazole:L-aspartate ligase (ADP-forming), EC 6.3.2.6
   H(+) + (2S)-2-[5-amino-1-(5-O-phosphonato-beta-D-ribosyl)imidazole-4-carboxamido]succinate + ADP + phosphate <=> ATP + L-aspartate(1-) + 5-amino-1-(5-phosphonato-D-ribosyl)imidazole-4-carboxylate  (intracellular)
   Genes: BurJV3_3760

63. 5-carboxyamino-1-(5-phospho-D-ribosyl)imidazole carboxymutase, EC 5.4.99.18
   5-amino-1-(5-phosphonato-D-ribosyl)imidazole-4-carboxylate <=> 5-carboxylatoamino-1-(5-O-phosphonato-D-ribosyl)imidazole(3-)  (intracellular)
   Genes: BurJV3_1360

64. ATP:ADP phosphatransferase, EC 2.4.2.12, 2.7.4.6, 3.6.4.10
   ATP + ADP <=> ATP + ADP  (intracellular)
   Genes: BurJV3_1702 or BurJV3_3243

65. ATP:AMP phosphotransferase, EC 2.7.4.3
   AMP + ATP <=> 2 ADP  (intracellular)
   Genes: BurJV3_3335

66. ATP:adenosine 5'-phosphotransferase, EC 2.7.1.20, 2.7.1.74
   H(+) + AMP + ADP <=> adenosine + ATP  (intracellular)
   Genes: BurJV3_3498 or BurJV3_1514 or BurJV3_2616

67. Adenosine 5'-monophosphate phosphohydrolase, EC 3.1.3.1, 3.1.3.2, 3.1.3.31, 3.1.3.5, 3.1.3.6, 3.6.1.11, 3.6.1.5, 3.6.1.9
   adenosine + phosphate <=> AMP + H2O  (intracellular)
   Genes: BurJV3_1514 or BurJV3_2616 or BurJV3_3498

68. ATP:IDP phosphotransferase, EC 2.7.4.6
   H(+) + ATP + IDP <=> ITP(3-) + ADP  (intracellular)
   Genes: BurJV3_1702

69. guanosine 3'-diphosphate 5'-triphosphate 5'-phosphohydrolase, EC 3.6.1.11, 3.6.1.40
   2 H(+) + guanosine 3',5'-bis(diphosphate) + phosphate <=> H(+) + guanosine 3'-diphosphate 5'-triphosphate + H2O  (intracellular)
   Genes: BurJV3_0826

70. ATP:GTP 3'-diphosphotransferase, EC 2.7.6.5
   H(+) + AMP + guanosine 3'-diphosphate 5'-triphosphate <=> ATP + GTP  (intracellular)
   Genes: BurJV3_3127

71. P1,P4-bis(5'-adenosyl)-tetraphosphate nucleotidebisphosphohydrolase, EC 3.6.1.41
   2 H(+) + 2 ADP <=> P(1),P(4)-bis(5'-adenosyl) tetraphosphate(4-) + H2O  (intracellular)
   Genes: BurJV3_0678

72. ATP phosphohydrolase, EC 3.6.3.6
   H2O + ATP <=> H(+) + ADP + phosphate  (intracellular)
   Genes: BurJV3_3106

73. ATP:dIDP phosphotransferase, EC 2.7.4.6
   dIDP + ATP <=> dITP + ADP  (intracellular)
   Genes: BurJV3_1702

74. ATP:adenylylsulfate 3'-phosphotransferase, EC 2.7.1.25
   H(+) + 3'-phosphoadenosine-5'-phosphosulfate + ADP <=> adenosine 5'-phosphosulfate + ATP  (intracellular)
   Genes: BurJV3_3107

Genes: BurJV3_3243, BurJV3_1702, BurJV3_2484, BurJV3_0736, BurJV3_0314, BurJV3_0529, BurJV3_0201, BurJV3_0202, BurJV3_2352, BurJV3_2353, BurJV3_0818, BurJV3_3699, BurJV3_0961, BurJV3_1092, BurJV3_3697, BurJV3_0965, BurJV3_2642, BurJV3_3760, BurJV3_2836, BurJV3_0755, BurJV3_0756, BurJV3_0786, BurJV3_3288, BurJV3_0002, BurJV3_0548, BurJV3_0850, BurJV3_0877, BurJV3_0898, BurJV3_1241, BurJV3_2943, BurJV3_3985, BurJV3_3335, BurJV3_3041, BurJV3_1514, BurJV3_2616, BurJV3_3498, BurJV3_1672, BurJV3_3409, BurJV3_1712, BurJV3_1714, BurJV3_2437, BurJV3_4030, BurJV3_2997, BurJV3_3289, BurJV3_3287, BurJV3_0826, BurJV3_3127, BurJV3_0678, BurJV3_2040, BurJV3_2041, BurJV3_2042, BurJV3_0556, BurJV3_3106, BurJV3_3303, BurJV3_0707, BurJV3_3108, BurJV3_1361, BurJV3_1360, BurJV3_3107